Glycine, serine and threonine metabolism in Chlamydia trachomatis E/SotonE4
Subsystem of Path2Models BMID000000142812, a genome-scale metabolic model of Chlamydia trachomatis E/SotonE4. It holds 10 reactions and 15 genes.
The model assigns no subsystems; reactions are grouped by the KEGG pathway of their KEGG reaction, so a group may be only a fragment of its pathway. Arrows are two-way because the pipeline did not curate directions.

1. 2-Phospho-D-glycerate 2,3-phosphomutase (MNXR4195_i), EC 5.4.2.1, 5.4.2.4
   3-phospho-D-glycerate <-> 2-phospho-D-glycerate  (intracellular)
   Genes: SOTONE4_00766 or MetaCyc_GJU4_763_MONOMER

2. ATP:L-aspartate 4-phosphotransferase (MNXR861_i), EC 2.7.2.4
   ATP + L-aspartate(1-) <-> 4-phosphonato-L-aspartic acid(2-) + ADP  (intracellular)
   Genes: SOTONE4_00381 or MetaCyc_GJU4_383_MONOMER or MetaCyc_GJU4_713_MONOMER

3. L-Aspartate-4-semialdehyde:NADP+ oxidoreductase (phosphorylating) (MNXR832_i), EC 1.2.1.11
   H(+) + 4-phosphonato-L-aspartic acid(2-) + NADPH <-> L-aspartate 4-semialdehyde + NADP(+) + phosphate  (intracellular)
   Genes: SOTONE4_00382 or MetaCyc_GJU4_384_MONOMER

4. L-homoserine:NADP+ oxidoreductase (MNXR3045_i), EC 1.1.1.3
   H(+) + L-aspartate 4-semialdehyde + NADPH <-> L-homoserine zwitterion + NADP(+)  (intracellular)
   Genes: MetaCyc_GJU4_383_MONOMER

5. dihydrolipoylprotein:NAD+ oxidoreductase (MNXR2572_i), EC 1.8.1.4
   H(+) + NADH(2-) + lipoylprotein <-> dihydrolipoylprotein + NAD(+)  (intracellular)
   Genes: SOTONE4_00589

6. S-aminomethyldihydrolipoylprotein:(6S)-tetrahydrofolate aminomethyltransferase (ammonia-forming) (MNXR55550_i), EC 2.1.2.10
   NH4(+) + dihydrolipoylprotein + (6R)-5,10-methylenetetrahydrofolate <-> (6S)-5,6,7,8-tetrahydrofolate + S(8)-aminomethyldihydrolipoylprotein  (intracellular)
   Genes: SOTONE4_00456

7. 5,10-Methylenetetrahydrofolate:glycine hydroxymethyltransferase (MNXR2619_i), EC 2.1.2.1
   (6R)-5,10-methylenetetrahydrofolate + H2O + glycine <-> L-serine + (6S)-5,6,7,8-tetrahydrofolate  (intracellular)
   Genes: SOTONE4_00456 or MetaCyc_GJU4_458_MONOMER

8. CDP-diacylglycerol:L-serine 3-phosphatidyltransferase (MNXR58187_i), EC 2.7.8.8
   H(+) + CMP + 3-sn-phosphatidyl-L-serine <-> a CDP-diacylglycerol + L-serine  (intracellular)
   Genes: SOTONE4_00882 or MetaCyc_GJU4_879_MONOMER

9. L-serine hydro-lyase [adding 1-C-(indol-3-yl)glycerol 3-phosphate; L-tryptophan and glyceraldehyde-3-phosphate-forming] (MNXR5139_i), EC 4.2.1.20
   H2O + D-glyceraldehyde 3-phosphate + L-tryptophan zwitterion <-> L-serine + (1S,2R)-1-C-(indol-3-yl)glycerol 3-phosphate(2-)  (intracellular)
   Genes: SOTONE4_00172 or SOTONE4_00173 or MetaCyc_GJU4_176_MONOMER

10. L-Serine:glyoxylate aminotransferase (MNXR5465_i), EC 2.6.1.45
   L-serine + glyoxylate <-> glycine + 3-hydroxypyruvate  (intracellular)
   Genes: SOTONE4_00456

Genes: SOTONE4_00766, MetaCyc_GJU4_763_MONOMER, SOTONE4_00381, MetaCyc_GJU4_383_MONOMER, MetaCyc_GJU4_713_MONOMER, SOTONE4_00456, MetaCyc_GJU4_458_MONOMER, SOTONE4_00382, MetaCyc_GJU4_384_MONOMER, SOTONE4_00589, SOTONE4_00882, MetaCyc_GJU4_879_MONOMER, SOTONE4_00172, SOTONE4_00173, MetaCyc_GJU4_176_MONOMER